One subsystem of NT5045 (franciscozorrilla/melanie_screen_GEMs), a genome-scale metabolic model of an organism or community that the file does not name: 4 reactions and 4 genes.
The model file names no subsystems; reactions are grouped by the subsystem or pathway that their identifiers have in BiGG, VMH, KEGG or MetaCyc, so a group may be only a fragment of its pathway.

1. Glutamine synthetase, EC 6.3.1.2
   ATP + L-Glutamate + Ammonium → ADP + L-Glutamine + H+ + Phosphate  (cytosol)
   Genes: NZ_NNSR01000039_1_39

2. Glutamate synthase  NADH2, EC 1.4.1.14
   2-Oxoglutarate + L-Glutamine + H+ + Nicotinamide adenine dinucleotide - reduced → 2 L-Glutamate + Nicotinamide adenine dinucleotide  (cytosol)
   Genes: NZ_NNSR01000039_1_37

3. Glutamate dehydrogenase (NADP), EC 1.4.1.4
   L-Glutamate + H2O + Nicotinamide adenine dinucleotide phosphate ⇌ 2-Oxoglutarate + H+ + Nicotinamide adenine dinucleotide phosphate - reduced + Ammonium  (cytosol)
   Genes: NZ_NNSR01000026_1_102

4. Glutamate synthase (NADPH), EC 1.4.1.13
   2-Oxoglutarate + L-Glutamine + H+ + Nicotinamide adenine dinucleotide phosphate - reduced → 2 L-Glutamate + Nicotinamide adenine dinucleotide phosphate  (cytosol)
   Genes: NZ_NNSR01000039_1_38 or (NZ_NNSR01000039_1_37 and NZ_NNSR01000039_1_38)

Genes: NZ_NNSR01000039_1_39, NZ_NNSR01000026_1_102, NZ_NNSR01000039_1_37, NZ_NNSR01000039_1_38

Subsystem: Glutamate metabolism